KBase model GCF_000756615.1: Reactions with no subsystem (part 2 of 2)
Organism: Paenibacillus durus
277 reactions and 273 genes.

reaction | equation | compartment | EC | gene rule | PMID
rxn05376_c0: 12-methyl-3-oxo-tetra-decanoyl-ACP:NADP+ oxidoreductase | NADPH + H+ + 12-methyl-3-oxo-tetra-decanoyl-ACP ⇌ NADP + 12-methyl-3-hydroxy-tetra-decanoyl-ACP | cytosol | 1.1.1.0 | PDUR_RS25340 and PDUR_RS26275 and PDUR_RS24720 and PDUR_RS16975 and PDUR_RS02575 and PDUR_RS21975 and PDUR_RS09920 and PDUR_RS13025 and PDUR_RS01085 and PDUR_RS21600 and PDUR_RS22805 and PDUR_RS12830 and PDUR_RS13125 and PDUR_RS11595 and PDUR_RS18305 and PDUR_RS15595 and PDUR_RS14430 and PDUR_RS08665 and PDUR_RS07135 and PDUR_RS19615 | -
rxn05377_c0: 12-methyl-3-hydroxy-tetra-decanoyl-ACP hydro-lyase | 12-methyl-3-hydroxy-tetra-decanoyl-ACP → H2O + 12-methyl-trans-tetra-dec-2-enoyl-ACP | cytosol | 4.2.1.0 | - | -
rxn05437_c0: 12-methyl-trans-tetra-dec-2-enoyl-ACP:NAD+ oxidoreductase (A-specific) | NADH + H+ + 12-methyl-trans-tetra-dec-2-enoyl-ACP → NAD + 12-methyl-tetra-decanoyl-ACP | cytosol | 1.3.1.0 | PDUR_RS03195 | -
rxn05379_c0: 12-methyl-tetra-decanoyl-ACP:malonyl-[acyl-carrier-protein] C-acyltransferase (decarboxylating) | Malonyl-acyl-carrierprotein- + 12-methyl-tetra-decanoyl-ACP → CO2 + ACP + 14-methyl-3-oxo-hexa-decanoyl-ACP | cytosol | 2.3.1.0 | PDUR_RS18920 and PDUR_RS13595 and PDUR_RS13035 and PDUR_RS13975 and PDUR_RS13015 and PDUR_RS20640 and PDUR_RS14730 | -
rxn05380_c0: 14-methyl-3-oxo-hexa-decanoyl-ACP:NADP+ oxidoreductase | NADPH + H+ + 14-methyl-3-oxo-hexa-decanoyl-ACP ⇌ NADP + 14-methyl-3-hydroxy-hexa-decanoyl-ACP | cytosol | 1.1.1.0 | PDUR_RS25340 and PDUR_RS26275 and PDUR_RS24720 and PDUR_RS16975 and PDUR_RS02575 and PDUR_RS09920 and PDUR_RS21975 and PDUR_RS13025 and PDUR_RS01085 and PDUR_RS21600 and PDUR_RS22805 and PDUR_RS12830 and PDUR_RS13125 and PDUR_RS18305 and PDUR_RS11595 and PDUR_RS15595 and PDUR_RS14430 and PDUR_RS08665 and PDUR_RS07135 and PDUR_RS19615 | -
rxn05381_c0: 14-methyl-3-hydroxy-hexa-decanoyl-ACP hydro-lyase | 14-methyl-3-hydroxy-hexa-decanoyl-ACP → H2O + 14-methyl-trans-hexa-dec-2-enoyl-ACP | cytosol | 4.2.1.0 | - | -
rxn05382_c0: 14-methyl-trans-hexa-dec-2-enoyl-ACP:NADP+ oxidoreductase (A-specific) | NADPH + H+ + 14-methyl-trans-hexa-dec-2-enoyl-ACP → NADP + 14-methyl-hexa-decanoyl-ACP | cytosol | 1.3.1.0 | PDUR_RS08000 and PDUR_RS07865 | -
rxn05438_c0: 14-methyl-trans-hexa-dec-2-enoyl-ACP:NAD+ oxidoreductase (A-specific) | NADH + H+ + 14-methyl-trans-hexa-dec-2-enoyl-ACP → NAD + 14-methyl-hexa-decanoyl-ACP | cytosol | 1.3.1.0 | PDUR_RS03195 | -
rxn05378_c0: 12-methyl-trans-tetra-dec-2-enoyl-ACP:NADP+ oxidoreductase (A-specific) | NADPH + H+ + 12-methyl-trans-tetra-dec-2-enoyl-ACP → NADP + 12-methyl-tetra-decanoyl-ACP | cytosol | 1.3.1.0 | PDUR_RS08000 and PDUR_RS07865 | -
rxn05436_c0: 10-methyl-trans-dodec-2-enoyl-ACP:NAD+ oxidoreductase (A-specific) | NADH + H+ + 10-methyl-trans-dodec-2-enoyl-ACP → NAD + 10-methyl-dodecanoyl-ACP | cytosol | 1.3.1.0 | PDUR_RS03195 | -
rxn05370_c0: 8-methyl-trans-dec-2-enoyl-ACP:NADP+ oxidoreductase (A-specific) | NADPH + H+ + 8-methyl-trans-dec-2-enoyl-ACP → NADP + 8-methyl-decanoyl-ACP | cytosol | 1.3.1.0 | PDUR_RS08000 and PDUR_RS07865 | -
rxn05366_c0: 6-methyl-trans-oct-2-enoyl-ACP:NADP+ oxidoreductase (A-specific) | NADPH + H+ + 6-methyl-trans-oct-2-enoyl-ACP → NADP + 6-methyl-octanoyl-ACP | cytosol | 1.3.1.0 | PDUR_RS08000 and PDUR_RS07865 | -
rxn05433_c0: 4-methyl-trans-hex-2-enoyl-ACP:NAD+ oxidoreductase (A-specific) | NADH + H+ + 4-methyl-trans-hex-2-enoyl-ACP → NAD + 4-methyl-hexanoyl-ACP | cytosol | 1.3.1.0 | PDUR_RS03195 | -
rxn00973_c0: citrate hydroxymutase | Citrate ⇌ Isocitrate | cytosol | 4.2.1.3 | PDUR_RS03170 | -
rxn02632_c0: (S,S)-Butane-2,3-diol:NAD+ oxidoreductase | NAD + (S,S)-2,3-Butanediol ⇌ NADH + H+ + (S)-Acetoin | cytosol | - | PDUR_RS20010 | -
rxn13783_c0: DNA replication | → DNA replication | cytosol | - | PDUR_RS16435 and PDUR_RS00005 and PDUR_RS23755 and PDUR_RS17055 and PDUR_RS13100 and PDUR_RS00010 and PDUR_RS09375 and PDUR_RS16000 and PDUR_RS21080 and PDUR_RS00235 and PDUR_RS01495 and PDUR_RS16440 and PDUR_RS12245 and PDUR_RS23750 and PDUR_RS00040 and PDUR_RS00100 and PDUR_RS00030 and PDUR_RS16860 and PDUR_RS26685 and PDUR_RS19550 and PDUR_RS25420 and PDUR_RS00615 and PDUR_RS15750 and PDUR_RS19245 and PDUR_RS17050 and PDUR_RS26350 | -
rxn12008_c0: rxn12008 | Isopentenyldiphosphate + all-trans-Heptaprenyl diphosphate → PPi + H+ + Farnesylfarnesylgeraniol | cytosol | 2.5.1.- | PDUR_RS13835 | -
rxn12637_c0: aminopeptidase | H2O + gly-asp-L ⇌ Glycine + L-Aspartate | cytosol | 3.4.13.18 | (PDUR_RS23360 and PDUR_RS11725) or (PDUR_RS07245 and PDUR_RS17765) | -
rxn12846_c0: Gly-Phe aminopeptidase | H2O + Gly-Phe ⇌ Glycine + L-Phenylalanine | cytosol | 3.4.11.2 | (PDUR_RS23360 and PDUR_RS11725) or (PDUR_RS07245 and PDUR_RS17765) | -
rxn12641_c0: aminopeptidase | H2O + L-alanylglycine ⇌ Glycine + L-Alanine | cytosol | 3.4.13.18 | (PDUR_RS23360 and PDUR_RS11725) or (PDUR_RS07245 and PDUR_RS17765) | -
rxn12847_c0: Gly-Try aminopeptidase | H2O + Gly-Tyr ⇌ Glycine + L-Tyrosine | cytosol | 3.4.11.2 | (PDUR_RS23360 and PDUR_RS11725) or (PDUR_RS07245 and PDUR_RS17765) | -
rxn12646_c0: aminopeptidase | H2O + Gly-Gln ⇌ Glycine + L-Glutamine | cytosol | 3.4.13.18 | (PDUR_RS23360 and PDUR_RS11725) or (PDUR_RS07245 and PDUR_RS17765) | -
rxn12844_c0: Gly-Cys aminopeptidase | H2O + Gly-Cys ⇌ Glycine + L-Cysteine | cytosol | 3.4.11.2 | (PDUR_RS23360 and PDUR_RS11725) or (PDUR_RS07245 and PDUR_RS17765) | -
rxn12634_c0: methionyl aminopeptidase | H2O + gly-glu-L ⇌ L-Glutamate + Glycine | cytosol | - | (PDUR_RS23360 and PDUR_RS11725) or (PDUR_RS07245 and PDUR_RS17765) | -
rxn01210_c0: 10-Formyltetrahydrofolate:L-glutamate ligase (ADP-forming) | ATP + L-Glutamate + 10-Formyltetrahydrofolate → ADP + Phosphate + H+ + 10-Formyl-THF-L-glutamate | cytosol | 6.3.2.12, 6.3.2.17 | PDUR_RS20025 | -
rxn12640_c0: methionyl aminopeptidase | H2O + ala-L-glu-L ⇌ L-Glutamate + L-Alanine | cytosol | - | (PDUR_RS23360 and PDUR_RS11725) or (PDUR_RS07245 and PDUR_RS17765) | -
rxn02339_c0: 4-Hydroxy-L-glutamate:2-oxoglutarate aminotransferase | 2-Oxoglutarate + 4-Hydroxy-L-glutamate ⇌ L-Glutamate + 4-Hydroxy-2-oxoglutarate | cytosol | 2.6.1.23 | PDUR_RS06295 and PDUR_RS20790 and PDUR_RS09080 and PDUR_RS02375 and PDUR_RS20780 and PDUR_RS19215 and PDUR_RS18065 and PDUR_RS08910 and PDUR_RS22795 and PDUR_RS19210 and PDUR_RS11150 and PDUR_RS26215 and PDUR_RS07225 and PDUR_RS24980 and PDUR_RS07150 and PDUR_RS22985 and PDUR_RS24585 and PDUR_RS08355 | -
rxn02792_c0: gamma-glutamyltranspeptidase family protein | L-Glutamate + H+ + L-3-Cyanoalanine → H2O + CO2 + gamma-Glutamyl-3-aminopropiononitrile | cytosol | 2.3.2.2 | PDUR_RS07575 | -
rxn12644_c0: methionyl aminopeptidase | H2O + ala-L-Thr-L ⇌ L-Alanine + L-Threonine | cytosol | - | (PDUR_RS23360 and PDUR_RS11725) or (PDUR_RS07245 and PDUR_RS17765) | -
rxn12639_c0: aminopeptidase | H2O + Ala-Gln ⇌ L-Alanine + L-Glutamine | cytosol | 3.4.13.18 | (PDUR_RS23360 and PDUR_RS11725) or (PDUR_RS07245 and PDUR_RS17765) | -
rxn12633_c0: aminopeptidase | H2O + ala-L-asp-L ⇌ L-Alanine + L-Aspartate | cytosol | 3.4.13.18 | (PDUR_RS23360 and PDUR_RS11725) or (PDUR_RS07245 and PDUR_RS17765) | -
rxn12642_c0: aminopeptidase | H2O + Ala-His ⇌ L-Alanine + L-Histidine | cytosol | 3.4.13.18 | (PDUR_RS23360 and PDUR_RS11725) or (PDUR_RS07245 and PDUR_RS17765) | -
rxn12636_c0: methionyl aminopeptidase | H2O + H+ + met-L-ala-L ⇌ L-Alanine + L-Methionine | cytosol | - | (PDUR_RS23360 and PDUR_RS11725) or (PDUR_RS07245 and PDUR_RS17765) | -
rxn12635_c0: aminopeptidase | H2O + Gly-Met ⇌ Glycine + L-Methionine | cytosol | 3.4.13.18 | (PDUR_RS23360 and PDUR_RS11725) or (PDUR_RS07245 and PDUR_RS17765) | -
rxn12845_c0: Gly-Leu aminopeptidase | H2O + Gly-Leu ⇌ Glycine + L-Leucine | cytosol | 3.4.11.2 | (PDUR_RS23360 and PDUR_RS11725) or (PDUR_RS07245 and PDUR_RS17765) | -
rxn12645_c0: methionyl aminopeptidase | H2O + gly-asn-L ⇌ Glycine + L-Asparagine | cytosol | - | (PDUR_RS23360 and PDUR_RS11725) or (PDUR_RS07245 and PDUR_RS17765) | -
rxn10287_c0: anteisopentadecanoyl-UDP-glucosyltransferase (monoglucosyl) | UDP-glucose + 1,2-Dianteisopentadecanoyl-sn-glycerol ⇌ UDP + Monoglucosyl-1,2 dianteisopentadecanoylglycerol | cytosol | - | PDUR_RS13375 and PDUR_RS05945 | -
rxn10278_c0: anteisopentadecanoyl-UDP-glucosyltransferase (diglucosyl) | UDP-glucose + Monoglucosyl-1,2 dianteisopentadecanoylglycerol ⇌ UDP + Diglucosyl-1,2 dianteisopentadecanoylglycerol | cytosol | - | PDUR_RS13375 and PDUR_RS05945 | -
rxn05432_c0: 14-methyl-trans-pentadec-2-enoyl-ACP:NADP+ oxidoreductase (A-specific) | NADPH + H+ + 14-methyl-trans-pentadec-2-enoyl-ACP → NADP + 14-methyl-pentadecanoyl-ACP | cytosol | 1.3.1.0 | PDUR_RS08000 and PDUR_RS07865 | -
rxn10284_c0: anteisoheptadecanoyl-UDP-glucosyltransferase (monoglucosyl) | UDP-glucose + 1,2-Dianteisoheptadecanoyl-sn-glycerol ⇌ UDP + Monoglucosyl-1,2 dianteisoheptadecanoylglycerol | cytosol | - | PDUR_RS13375 and PDUR_RS05945 | -
rxn10275_c0: anteisoheptadecanoyl-UDP-glucosyltransferase (diglucosyl) | UDP-glucose + Monoglucosyl-1,2 dianteisoheptadecanoylglycerol ⇌ UDP + Diglucosyl-1,2 dianteisoheptadecanoylglycerol | cytosol | - | PDUR_RS13375 and PDUR_RS05945 | -
rxn10293_c0: anteisoheptadecanoyl-lipoteichoic acid synthesis (n=24), linked, unsubstituted | 24 CDPglycerol + Diglucosyl-1,2 dianteisoheptadecanoylglycerol → 24 CMP + 24 H+ + Anteisoheptadecanoyllipoteichoic acid (n=24), linked, unsubstituted | cytosol | 2.7.8.12 | - | -
rxn10311_c0: anteisoheptadecanoyl-lipoteichoic acid synthesis (n=24), linked, N-acetylglucosamine substituted | 24 UDP-N-acetylglucosamine + Anteisoheptadecanoyllipoteichoic acid (n=24), linked, unsubstituted ⇌ 24 UDP + Anteisoheptadecanoyllipoteichoic acid (n=24), linked, N-acetyl-D-glucosamine | cytosol | 2.7.8.- | PDUR_RS24360 | -
rxn10320_c0: anteisoheptadecanoyl-lipoteichoic acid synthesis (n=24), unlinked, D-alanine substituted | 24 ATP + 24 D-Alanine + Anteisoheptadecanoyllipoteichoic acid (n=24), linked, unsubstituted → 24 PPi + 24 AMP + 48 H+ + Anteisoheptadecanoyllipoteichoic acid (n=24), linked, D-alanine substituted | cytosol | - | - | -
rxn10302_c0: anteisoheptadecanoyl-lipoteichoic acid synthesis (n=24), linked, glucose substituted | 24 UDP-glucose + Anteisoheptadecanoyllipoteichoic acid (n=24), linked, unsubstituted → 24 UDP + Anteisoheptadecanoyllipoteichoic acid (n=24), linked, glucose substituted | cytosol | 2.4.1.52 | - | -
rxn05424_c0: 10-methyl-trans-undec-2-enoyl-ACP:NADP+ oxidoreductase (A-specific) | NADPH + H+ + 10-methyl-trans-undec-2-enoyl-ACP → NADP + 10-methyl-undecanoyl-ACP | cytosol | 1.3.1.0 | PDUR_RS08000 and PDUR_RS07865 | -
rxn05425_c0: 10-methyl-undecanoyl-ACP:malonyl-[acyl-carrier-protein] C-acyltransferase (decarboxylating) | Malonyl-acyl-carrierprotein- + 10-methyl-undecanoyl-ACP → CO2 + ACP + 12-methyl-3-oxo-tridecanoyl-ACP | cytosol | 2.3.1.0 | PDUR_RS18920 and PDUR_RS13595 and PDUR_RS13015 and PDUR_RS13975 and PDUR_RS13035 and PDUR_RS20640 and PDUR_RS14730 | -
rxn05426_c0: 12-methyl-3-oxo-tridecanoyl-ACP:NADP+ oxidoreductase | NADPH + H+ + 12-methyl-3-oxo-tridecanoyl-ACP ⇌ NADP + 12-methyl-3-hydroxy-tridecanoyl-ACP | cytosol | 1.1.1.0 | PDUR_RS25340 and PDUR_RS26275 and PDUR_RS24720 and PDUR_RS16975 and PDUR_RS02575 and PDUR_RS09920 and PDUR_RS21975 and PDUR_RS13025 and PDUR_RS01085 and PDUR_RS21600 and PDUR_RS22805 and PDUR_RS12830 and PDUR_RS13125 and PDUR_RS18305 and PDUR_RS11595 and PDUR_RS15595 and PDUR_RS14430 and PDUR_RS08665 and PDUR_RS07135 and PDUR_RS19615 | -
rxn02113_c0: 2-Acetolactate carboxy-lyase | H+ + ALCTT → CO2 + ACTN | cytosol | 4.1.1.5 | PDUR_RS04990 | -
rxn10060_c0: NAD kinase (dTTP) | NAD + TTP ⇌ NADP + H+ + dTDP | cytosol | 2.7.1.23 | PDUR_RS21530 | -
rxn10307_c0: palmitoyl-lipoteichoic acid synthesis (n=24), linked, N-acetylglucosamine substituted | 24 UDP-N-acetylglucosamine + Palmitoyllipoteichoic acid (n=24), linked, unsubstituted ⇌ 24 UDP + Palmitoyllipoteichoic acid (n=24), linked, N-acetyl-D-glucosamine | cytosol | 2.7.8.- | PDUR_RS24360 | -
rxn12638_c0: methionyl aminopeptidase | H2O + gly-pro-L → Glycine + L-Proline | cytosol | - | (PDUR_RS23360 and PDUR_RS11725) or (PDUR_RS07245 and PDUR_RS17765) | -
rxn02268_c0: (S)-2-methylbutanoyl-CoA:oxygen 2,3-oxidoreductase | O2 + 2 2-Methylbutyryl-CoA → 2 H2O + 2 Tiglyl-CoA | cytosol | 1.3.99.2 | PDUR_RS15460 | -
rxn05248_c0: FACOAL150(anteiso) | ATP + CoA + fa4 → PPi + AMP + fa4coa | cytosol | 6.2.1.3 | PDUR_RS26220 and PDUR_RS15455 and PDUR_RS10845 and PDUR_RS27350 and PDUR_RS10840 | -
rxn05420_c0: 8-methyl-trans-non-2-enoyl-ACP:NADP+ oxidoreductase (A-specific) | NADPH + H+ + 8-methyl-trans-non-2-enoyl-ACP → NADP + 8-methyl-nonanoyl-ACP | cytosol | 1.3.1.0 | PDUR_RS08000 and PDUR_RS07865 | -
rxn05421_c0: 8-methyl-nonanoyl-ACP:malonyl-[acyl-carrier-protein] C-acyltransferase (decarboxylating) | Malonyl-acyl-carrierprotein- + 8-methyl-nonanoyl-ACP → CO2 + ACP + 10-methyl-3-oxo-undecanoyl-ACP | cytosol | 2.3.1.0 | PDUR_RS18920 and PDUR_RS13595 and PDUR_RS13035 and PDUR_RS13975 and PDUR_RS13015 and PDUR_RS20640 and PDUR_RS14730 | -
rxn05422_c0: 10-methyl-3-oxo-undecanoyl-ACP:NADP+ oxidoreductase | NADPH + H+ + 10-methyl-3-oxo-undecanoyl-ACP ⇌ NADP + 10-methyl-3-hydroxy-undecanoyl-ACP | cytosol | 1.1.1.0 | PDUR_RS25340 and PDUR_RS26275 and PDUR_RS16975 and PDUR_RS24720 and PDUR_RS02575 and PDUR_RS09920 and PDUR_RS21975 and PDUR_RS13025 and PDUR_RS01085 and PDUR_RS21600 and PDUR_RS22805 and PDUR_RS12830 and PDUR_RS15595 and PDUR_RS13125 and PDUR_RS18305 and PDUR_RS11595 and PDUR_RS14430 and PDUR_RS08665 and PDUR_RS07135 and PDUR_RS19615 | -
rxn05416_c0: 6-methyl-trans-hept-2-enoyl-ACP:NADP+ oxidoreductase (A-specific) | NADPH + H+ + 6-methyl-trans-hept-2-enoyl-ACP → NADP + 6-methyl-heptanoyl-ACP | cytosol | 1.3.1.0 | PDUR_RS08000 and PDUR_RS07865 | -
rxn05417_c0: 6-methyl-heptanoyl-ACP:malonyl-[acyl-carrier-protein] C-acyltransferase (decarboxylating) | Malonyl-acyl-carrierprotein- + 6-methyl-heptanoyl-ACP → CO2 + ACP + 8-methyl-3-oxo-nonanoyl-ACP | cytosol | 2.3.1.0 | PDUR_RS18920 and PDUR_RS13595 and PDUR_RS13015 and PDUR_RS13035 and PDUR_RS13975 and PDUR_RS20640 and PDUR_RS14730 | -
rxn05418_c0: 8-methyl-3-oxo-nonanoyl-ACP:NADP+ oxidoreductase | NADPH + H+ + 8-methyl-3-oxo-nonanoyl-ACP ⇌ NADP + 8-methyl-3-hydroxy-nonanoyl-ACP | cytosol | 1.1.1.0 | PDUR_RS25340 and PDUR_RS26275 and PDUR_RS24720 and PDUR_RS16975 and PDUR_RS02575 and PDUR_RS09920 and PDUR_RS21975 and PDUR_RS13025 and PDUR_RS01085 and PDUR_RS21600 and PDUR_RS22805 and PDUR_RS12830 and PDUR_RS13125 and PDUR_RS18305 and PDUR_RS11595 and PDUR_RS15595 and PDUR_RS14430 and PDUR_RS08665 and PDUR_RS07135 and PDUR_RS19615 | -
rxn10314_c0: anteisopentadecanoyl-lipoteichoic acid synthesis (n=24), linked, N-acetylglucosamine substituted | 24 UDP-N-acetylglucosamine + Anteisopentadecanoyllipoteichoic acid (n=24), linked, unsubstituted ⇌ 24 UDP + Anteisopentadecanoyllipoteichoic acid (n=24), linked, N-acetyl-D-glucosamine | cytosol | 2.7.8.- | PDUR_RS24360 | -
rxn05229_c0: NCAIR synthetase and NCAIR mutase | ATP + H2CO3 + AIR → ADP + Phosphate + H+ + 5'-Phosphoribosyl-4-carboxy-5-aminoimidazole | cytosol | - | PDUR_RS03450 and PDUR_RS03445 | -
rxn10067_c0: FMN-dependent monooxygenase (hexanesulfonate) | O2 + FMNH2 + hexanesulfonate → H2O + FMN + H+ + Sulfite + hexanal | cytosol | - | PDUR_RS19415 | -
rxn05902_c0: sulphite reductase | 3 H2O + H2S + 3 Oxidizedferredoxin ⇌ 6 H+ + Sulfite + 3 Reducedferredoxin | cytosol | 1.8.7.1 | PDUR_RS23970 | -
rxn05938_c0: pyruvate ferredoxin oxidoreductase | CO2 + Acetyl-CoA + H+ + Reducedferredoxin ⇌ CoA + Pyruvate + Oxidizedferredoxin | cytosol | 1.2.7.1 | PDUR_RS15400 or PDUR_RS15395 or PDUR_RS15395 or PDUR_RS15400 | -
rxn02185_c0: 2-Acetolactate pyruvate-lyase (carboxylating) | TPP + ALCTT ⇌ Pyruvate + 2-Hydroxyethyl-ThPP | cytosol | 2.2.1.6 | (PDUR_RS16175 and PDUR_RS07445 and PDUR_RS18905 and PDUR_RS07450) or PDUR_RS04995 | -
rxn03194_c0: (S)-2-Aceto-2-hydroxybutanoate pyruvate-lyase (carboxylating) | 2-Oxobutyrate + 2-Hydroxyethyl-ThPP ⇌ TPP + 2-Aceto-2-hydroxybutanoate | cytosol | 2.2.1.6 | PDUR_RS16175 and PDUR_RS18905 and PDUR_RS07445 and PDUR_RS07450 | -
rxn05450_c0: 14-methyl-trans-pentadec-2-enoyl-ACP:NAD+ oxidoreductase (A-specific) | NADH + H+ + 14-methyl-trans-pentadec-2-enoyl-ACP → NAD + 14-methyl-pentadecanoyl-ACP | cytosol | 1.3.1.0 | PDUR_RS03195 | -
rxn09997_c0: 4-amino-5-hydroxymethyl-2-methylpyrimidine synthetase | H2O + AIR ⇌ 0.5 O2 + Phosphate + H+ + Glycolaldehyde + Toxopyrimidine | cytosol | - | PDUR_RS14755 | -
rxn06673_c0: Acetyl-CoA:carbon-dioxide ligase (ADP-forming) | Acetyl-CoA + Carboxybiotin-carboxyl-carrier protein → Malonyl-CoA + Holo-[carboxylase] | cytosol | 6.4.1.2 | PDUR_RS09390 and PDUR_RS09395 | -
rxn05448_c0: 10-methyl-trans-undec-2-enoyl-ACP:NAD+ oxidoreductase (A-specific) | NADH + H+ + 10-methyl-trans-undec-2-enoyl-ACP → NAD + 10-methyl-undecanoyl-ACP | cytosol | 1.3.1.0 | PDUR_RS03195 | -
rxn05446_c0: 6-methyl-trans-hept-2-enoyl-ACP:NAD+ oxidoreductase (A-specific) | NADH + H+ + 6-methyl-trans-hept-2-enoyl-ACP → NAD + 6-methyl-heptanoyl-ACP | cytosol | 1.3.1.0 | PDUR_RS03195 | -
rxn09562_c0: guanylate kinase (GMP:dATP) | H+ + dATP + GMP ⇌ GDP + dADP | cytosol | - | PDUR_RS12225 | -
rxn01259_c0: Isomaltose 6-alpha-D-glucanohydrolase | H2O + Brachiose → 2 D-Glucose | cytosol | 3.2.1.10 | PDUR_RS06360 and PDUR_RS08090 and PDUR_RS02495 and PDUR_RS08070 and PDUR_RS23645 | -
rxn09978_c0: beta-glucosidase (methyl-alpha-D-glucoside) | H2O + alpha-Methyl-D-glucoside ⇌ D-Glucose + Methanol | cytosol | 3.2.1.21 | PDUR_RS07765 and PDUR_RS08730 and PDUR_RS11250 and PDUR_RS27210 | -
rxn09979_c0: beta-glucosidase | H2O + beta-Methylglucoside ⇌ D-Glucose + Methanol | cytosol | 3.2.1.21 | PDUR_RS07765 and PDUR_RS08730 and PDUR_RS11250 and PDUR_RS27210 | -
rxn13784_c0: RNA transcription | → RNA transcription | cytosol | - | PDUR_RS16660 and PDUR_RS13040 and PDUR_RS26595 and PDUR_RS26800 and PDUR_RS23330 and PDUR_RS16095 and PDUR_RS15715 and PDUR_RS23505 and PDUR_RS23510 and PDUR_RS26600 and PDUR_RS19240 | -
rxn10285_c0: isotetradecanoyl-UDP-glucosyltransferase (monoglucosyl) | UDP-glucose + 1,2-Diisotetradecanoyl-sn-glycerol ⇌ UDP + Monoglucosyl-1,2 diisotetradecanoylglycerol | cytosol | - | PDUR_RS13375 and PDUR_RS05945 | -
rxn10276_c0: isotetradecanoyl-UDP-glucosyltransferase (diglucosyl) | UDP-glucose + Monoglucosyl-1,2 diisotetradecanoylglycerol ⇌ UDP + Diglucosyl-1,2 diisotetradecanoylglycerol | cytosol | - | PDUR_RS13375 and PDUR_RS05945 | -
rxn00058_c0: Ferrocytochrome-c:oxygen oxidoreductase | O2 + 4 H+ + 4 Cytochrome c2+ ⇌ 2 H2O + 4 Cytochrome c3+ | cytosol | 1.7.2.1, 1.9.3.1 | PDUR_RS02285 or PDUR_RS02300 or PDUR_RS02290 or PDUR_RS02295 | -
rxn05735_c0: aldehyde dehydrogenase (aminoacetaldehyde, NAD) | H2O + NAD + Aminoacetaldehyde → NADH + Glycine + 2 H+ | cytosol | - | PDUR_RS21990 and PDUR_RS01765 | -
rxn12643_c0: aminopeptidase | H2O + Ala-Leu → L-Alanine + L-Leucine | cytosol | 3.4.13.18 | (PDUR_RS23360 and PDUR_RS11725) or (PDUR_RS07245 and PDUR_RS17765) | -
rxn05251_c0: FACOAL170(anteiso) | ATP + CoA + fa12 → PPi + AMP + fa12coa | cytosol | 6.2.1.3 | PDUR_RS26220 and PDUR_RS15455 and PDUR_RS10845 and PDUR_RS27350 and PDUR_RS10840 | -
rxn13782_c0: Protein biosynthesis | → Protein biosynthesis | cytosol | - | PDUR_RS08845 and PDUR_RS23530 and PDUR_RS12255 and PDUR_RS02040 and PDUR_RS26690 and PDUR_RS23435 and PDUR_RS23420 and PDUR_RS23470 and PDUR_RS23465 and PDUR_RS19260 and PDUR_RS23460 and PDUR_RS21475 and PDUR_RS19535 and PDUR_RS23315 and PDUR_RS23410 and PDUR_RS07400 and PDUR_RS07405 and PDUR_RS23335 and PDUR_RS16110 and PDUR_RS23395 and PDUR_RS23520 and PDUR_RS21045 and PDUR_RS23345 and PDUR_RS23495 and PDUR_RS23310 and PDUR_RS26805 and PDUR_RS00610 and PDUR_RS23450 and PDUR_RS22245 and PDUR_RS23455 and PDUR_RS00280 and PDUR_RS23400 and PDUR_RS19655 and PDUR_RS00415 and PDUR_RS19730 and PDUR_RS23340 and PDUR_RS13000 and PDUR_RS23445 and PDUR_RS22240 and PDUR_RS18800 and PDUR_RS23430 and PDUR_RS15795 and PDUR_RS00375 and PDUR_RS23580 and PDUR_RS19725 and PDUR_RS11610 and PDUR_RS23525 and PDUR_RS18930 and PDUR_RS08995 and PDUR_RS23375 and PDUR_RS19255 and PDUR_RS25640 and PDUR_RS23385 and PDUR_RS23380 and PDUR_RS12295 and PDUR_RS23415 and PDUR_RS12070 and PDUR_RS26630 and PDUR_RS23325 and PDUR_RS20030 and PDUR_RS19935 and PDUR_RS23405 and PDUR_RS17820 and PDUR_RS08840 and PDUR_RS26680 and PDUR_RS23570 and PDUR_RS16070 and PDUR_RS12075 and PDUR_RS23425 and PDUR_RS19945 and PDUR_RS23390 and PDUR_RS22235 and PDUR_RS20185 and PDUR_RS16585 and PDUR_RS23490 and PDUR_RS23440 and PDUR_RS00565 and PDUR_RS19330 and PDUR_RS15675 and PDUR_RS08670 | -
rxn10282_c0: stearoyl-UDP-glucosyltransferase (monoglucosyl) | UDP-glucose + 1,2-Diacyl-sn-glycerol dioctadecanoyl ⇌ UDP + Monoglucosyl-1,2 distearoylglycerol | cytosol | - | PDUR_RS13375 and PDUR_RS05945 | -
rxn10273_c0: stearoyl-UDP-glucosyltransferase (diglucosyl) | UDP-glucose + Monoglucosyl-1,2 distearoylglycerol ⇌ UDP + Diglucosyl-1,2 distearoylglycerol | cytosol | - | PDUR_RS13375 and PDUR_RS05945 | -
rxn10291_c0: stearoyl-lipoteichoic acid synthesis (n=24), linked, unsubstituted | 24 CDPglycerol + Diglucosyl-1,2 distearoylglycerol → 24 CMP + 24 H+ + Stearoyllipoteichoic acid (n=24), linked, unsubstituted | cytosol | 2.7.8.12 | - | -
rxn10309_c0: stearoyl-lipoteichoic acid synthesis (n=24), linked, N-acetylglucosamine substituted | 24 UDP-N-acetylglucosamine + Stearoyllipoteichoic acid (n=24), linked, unsubstituted ⇌ 24 UDP + Stearoyllipoteichoic acid (n=24), linked, N-acetyl-D-glucosamine | cytosol | 2.7.8.- | PDUR_RS24360 | -
rxn10318_c0: stearoyl-lipoteichoic acid synthesis (n=24), unlinked, D-alanine substituted | 24 ATP + 24 D-Alanine + Stearoyllipoteichoic acid (n=24), linked, unsubstituted → 24 PPi + 24 AMP + 48 H+ + Stearoyllipoteichoic acid (n=24), linked, D-alanine substituted | cytosol | - | - | -
rxn10300_c0: stearoyl-lipoteichoic acid synthesis (n=24), linked, glucose substituted | 24 UDP-glucose + Stearoyllipoteichoic acid (n=24), linked, unsubstituted → 24 UDP + Stearoyllipoteichoic acid (n=24), linked, glucose substituted | cytosol | 2.4.1.52 | - | -
rxn05463_c0: Octodecanoyl-ACP:NADP+ oxidoreductase (A-specific) | NADPH + H+ + trans-Octodec-2-enoyl-ACP → NADP + Octodecanoyl-ACP | cytosol | 1.3.1.0 | PDUR_RS08000 and PDUR_RS07865 | -
rxn05412_c0: 4-methyl-trans-pent-2-enoyl-ACP:NADP+ oxidoreductase (A-specific) | NADPH + H+ + 4-methyl-trans-pent-2-enoyl-ACP → NADP + 4-methyl-pentanoyl-ACP | cytosol | 1.3.1.0 | PDUR_RS08000 and PDUR_RS07865 | -
rxn05413_c0: 4-methyl-pentanoyl-ACP:malonyl-[acyl-carrier-protein] C-acyltransferase (decarboxylating) | Malonyl-acyl-carrierprotein- + 4-methyl-pentanoyl-ACP → CO2 + ACP + 6-methyl-3-oxo-heptanoyl-ACP | cytosol | 2.3.1.0 | PDUR_RS18920 and PDUR_RS13595 and PDUR_RS13015 and PDUR_RS13975 and PDUR_RS13035 and PDUR_RS20640 and PDUR_RS14730 | -
rxn05414_c0: 6-methyl-3-oxo-heptanoyl-ACP:NADP+ oxidoreductase | NADPH + H+ + 6-methyl-3-oxo-heptanoyl-ACP ⇌ NADP + 6-methyl-3-hydroxy-heptanoyl-ACP | cytosol | 1.1.1.0 | PDUR_RS25340 and PDUR_RS26275 and PDUR_RS16975 and PDUR_RS24720 and PDUR_RS02575 and PDUR_RS09920 and PDUR_RS21975 and PDUR_RS13025 and PDUR_RS01085 and PDUR_RS21600 and PDUR_RS22805 and PDUR_RS12830 and PDUR_RS15595 and PDUR_RS13125 and PDUR_RS18305 and PDUR_RS11595 and PDUR_RS14430 and PDUR_RS08665 and PDUR_RS07135 and PDUR_RS19615 | -
rxn05428_c0: 12-methyl-trans-tridec-2-enoyl-ACP:NADP+ oxidoreductase (A-specific) | NADPH + H+ + 12-methyl-trans-tridec-2-enoyl-ACP → NADP + 12-methyl-tridecanoyl-ACP | cytosol | 1.3.1.0 | PDUR_RS08000 and PDUR_RS07865 | -
rxn05429_c0: 12-methyl-tridecanoyl-ACP:malonyl-[acyl-carrier-protein] C-acyltransferase (decarboxylating) | Malonyl-acyl-carrierprotein- + 12-methyl-tridecanoyl-ACP → CO2 + ACP + 14-methyl-3-oxo-pentadecanoyl-ACP | cytosol | 2.3.1.0 | PDUR_RS18920 and PDUR_RS13595 and PDUR_RS13015 and PDUR_RS13975 and PDUR_RS13035 and PDUR_RS20640 and PDUR_RS14730 | -
rxn05430_c0: 14-methyl-3-oxo-pentadecanoyl-ACP:NADP+ oxidoreductase | NADPH + H+ + 14-methyl-3-oxo-pentadecanoyl-ACP ⇌ NADP + 14-methyl-3-hydroxy-pentadecanoyl-ACP | cytosol | 1.1.1.0 | PDUR_RS25340 and PDUR_RS26275 and PDUR_RS24720 and PDUR_RS16975 and PDUR_RS02575 and PDUR_RS09920 and PDUR_RS21975 and PDUR_RS13025 and PDUR_RS01085 and PDUR_RS21600 and PDUR_RS22805 and PDUR_RS12830 and PDUR_RS13125 and PDUR_RS18305 and PDUR_RS11595 and PDUR_RS15595 and PDUR_RS14430 and PDUR_RS08665 and PDUR_RS07135 and PDUR_RS19615 | -
rxn08470_c0: FMNH2-dependent monooxygenase (butanesulfonate) | O2 + FMNH2 + butanesulfonate → H2O + FMN + H+ + Sulfite + Butanal | cytosol | 1.14.14.5 | PDUR_RS19415 | -
rxn10012_c0: acyl-CoA dehydrogenase (decanoyl-CoA) | NADH + H+ + (2E)-Decenoyl-CoA → NAD + Decanoyl-CoA | cytosol | - | PDUR_RS15460 | -
rxn09989_c0: Maltodextrin glucosidase (dextrin) | 5 H2O + Dextrin → 6 D-Glucose | cytosol | - | PDUR_RS06360 and PDUR_RS08090 and PDUR_RS02495 and PDUR_RS08070 and PDUR_RS23645 | -
rxn00547_c0: ATP:D-fructose 6-phosphotransferase | ATP + D-Fructose ⇌ ADP + H+ + D-fructose-6-phosphate | cytosol | 2.7.1.1, 2.7.1.4 | PDUR_RS05485 and PDUR_RS08950 and PDUR_RS10205 | -
rxn00559_c0: D-mannose-6-phosphate aldose-ketose-isomerase | D-mannose-6-phosphate ⇌ D-fructose-6-phosphate | cytosol | 5.3.1.8 | PDUR_RS07365 and PDUR_RS18280 | -
rxn00558_c0: D-glucose-6-phosphate aldose-ketose-isomerase | D-glucose-6-phosphate ⇌ D-fructose-6-phosphate | cytosol | 5.3.1.9 | PDUR_RS08585 and PDUR_RS07045 | -
rxn10283_c0: isoheptadecanoyl-UDP-glucosyltransferase (monoglucosyl) | UDP-glucose + 1,2-Diisoheptadecanoyl-sn-glycerol ⇌ UDP + Monoglucosyl-1,2 diisoheptadecanoylglycerol | cytosol | - | PDUR_RS13375 and PDUR_RS05945 | -
rxn10274_c0: isoheptadecanoyl-UDP-glucosyltransferase (diglucosyl) | UDP-glucose + Monoglucosyl-1,2 diisoheptadecanoylglycerol ⇌ UDP + Diglucosyl-1,2 diisoheptadecanoylglycerol | cytosol | - | PDUR_RS13375 and PDUR_RS05945 | -
rxn10292_c0: isoheptadecanoyl-lipoteichoic acid synthesis (n=24), linked, unsubstituted | 24 CDPglycerol + Diglucosyl-1,2 diisoheptadecanoylglycerol → 24 CMP + 24 H+ + Isoheptadecanoyllipoteichoic acid (n=24), linked, unsubstituted | cytosol | 2.7.8.12 | - | -
rxn10310_c0: isoheptadecanoyl-lipoteichoic acid synthesis (n=24), linked, N-acetylglucosamine substituted | 24 UDP-N-acetylglucosamine + Isoheptadecanoyllipoteichoic acid (n=24), linked, unsubstituted ⇌ 24 UDP + Isoheptadecanoyllipoteichoic acid (n=24), linked, N-acetyl-D-glucosamine | cytosol | 2.7.8.- | PDUR_RS24360 | -
rxn10301_c0: isoheptadecanoyl-lipoteichoic acid synthesis (n=24), linked, glucose substituted | 24 UDP-glucose + Isoheptadecanoyllipoteichoic acid (n=24), linked, unsubstituted → 24 UDP + Isoheptadecanoyllipoteichoic acid (n=24), linked, glucose substituted | cytosol | 2.4.1.52 | - | -
rxn10319_c0: isoheptadecanoyl-lipoteichoic acid synthesis (n=24), unlinked, D-alanine substituted | 24 ATP + 24 D-Alanine + Isoheptadecanoyllipoteichoic acid (n=24), linked, unsubstituted → 24 PPi + 24 AMP + 48 H+ + Isoheptadecanoyllipoteichoic acid (n=24), linked, D-alanine substituted | cytosol | - | - | -
rxn02187_c0: 2-Acetolactate methylmutase | ALCTT ⇌ 2-Oxo-3-hydroxyisovalerate | cytosol | 5.4.99.3 | PDUR_RS07455 | -
rxn05460_c0: 3-Oxooctodecanoyl-ACP:malonyl-[acyl-carrier-protein] C-acyltransferase (decarboxylating) | hexadecanoyl-acp + Malonyl-acyl-carrierprotein- → CO2 + ACP + 3-Oxooctodecanoyl-ACP | cytosol | 2.3.1.0 | PDUR_RS18920 and PDUR_RS13595 and PDUR_RS13035 and PDUR_RS13975 and PDUR_RS13015 and PDUR_RS20640 and PDUR_RS14730 | -
rxn05461_c0: 3-Hydroxyoctodecanoyl-ACP:NADP+ oxidoreductase | NADPH + H+ + 3-Oxooctodecanoyl-ACP ⇌ NADP + 3-Hydroxyoctodecanoyl-ACP | cytosol | 1.1.1.0 | PDUR_RS25340 and PDUR_RS26275 and PDUR_RS16975 and PDUR_RS24720 and PDUR_RS02575 and PDUR_RS09920 and PDUR_RS21975 and PDUR_RS13025 and PDUR_RS01085 and PDUR_RS21600 and PDUR_RS22805 and PDUR_RS12830 and PDUR_RS15595 and PDUR_RS11595 and PDUR_RS13125 and PDUR_RS18305 and PDUR_RS14430 and PDUR_RS08665 and PDUR_RS07135 and PDUR_RS19615 | -
rxn10313_c0: isopentadecanoyl-lipoteichoic acid synthesis (n=24), linked, N-acetylglucosamine substituted | 24 UDP-N-acetylglucosamine + Isopentadecanoyllipoteichoic acid (n=24), linked, unsubstituted ⇌ 24 UDP + Isopentadecanoyllipoteichoic acid (n=24), linked, N-acetyl-D-glucosamine | cytosol | 2.7.8.- | PDUR_RS24360 | -
rxn04132_c0: rxn04132 | H2O + 5-Hydroxyisourate → CO2 + H+ + (R)-Allantoin | cytosol | - | - | -
rxn03932_c0: ATP:5-dehydro-2-deoxy-D-gluconate 6-phosphotransferase | ATP + DKH ⇌ ADP + H+ + DKHP | cytosol | - | PDUR_RS27265 | -
rxn05247_c0: FACOAL140(ISO) | ATP + CoA + fa1 → PPi + AMP + fa1coa | cytosol | 6.2.1.3 | PDUR_RS26220 and PDUR_RS15455 and PDUR_RS10845 and PDUR_RS27350 and PDUR_RS10840 | -
rxn05445_c0: 4-methyl-trans-pent-2-enoyl-ACP:NAD+ oxidoreductase (A-specific) | NADH + H+ + 4-methyl-trans-pent-2-enoyl-ACP → NAD + 4-methyl-pentanoyl-ACP | cytosol | 1.3.1.0 | PDUR_RS03195 | -
rxn05449_c0: 12-methyl-trans-tridec-2-enoyl-ACP:NAD+ oxidoreductase (A-specific) | NADH + H+ + 12-methyl-trans-tridec-2-enoyl-ACP → NAD + 12-methyl-tridecanoyl-ACP | cytosol | 1.3.1.0 | PDUR_RS03195 | -
rxn00743_c0: Glycerone phosphate phosphohydrolase (alkaline optimum) | H2O + Glycerone-phosphate → Phosphate + Glycerone | cytosol | 3.1.3.1, 3.1.3.2 | PDUR_RS23740 | -
rxn10202_c0: glycerol-3-phosphate: acyl-coa acyltransferase (16:0) | H+ + Glycerol-3-phosphate + Palmitoyl-CoA → CoA + 1-hexadecanoyl-sn-glycerol 3-phosphate | cytosol | 2.3.1.15 | PDUR_RS16900 and PDUR_RS13010 | -
rxn10211_c0: palmitoyl-1-acylglycerol-3-phosphate O-acyltransferase | Palmitoyl-CoA + 1-hexadecanoyl-sn-glycerol 3-phosphate → CoA + 1,2-dihexadecanoyl-sn-glycerol 3-phosphate | cytosol | 2.3.1.51 | PDUR_RS16915 | -
rxn05252_c0: FACOAL170(ISO) | ATP + CoA + fa11 → PPi + AMP + fa11coa | cytosol | 6.2.1.3 | PDUR_RS26220 and PDUR_RS15455 and PDUR_RS10845 and PDUR_RS27350 and PDUR_RS10840 | -
rxn10288_c0: isohexadecanoyl-UDP-glucosyltransferase (monoglucosyl) | UDP-glucose + 1,2-Diisohexadecanoyl-sn-glycerol ⇌ UDP + Monoglucosyl-1,2 diisohexadecanoylglycerol | cytosol | - | PDUR_RS13375 and PDUR_RS05945 | -
rxn10279_c0: isohexadecanoyl-UDP-glucosyltransferase (diglucosyl) | UDP-glucose + Monoglucosyl-1,2 diisohexadecanoylglycerol ⇌ UDP + Diglucosyl-1,2 diisohexadecanoylglycerol | cytosol | - | PDUR_RS13375 and PDUR_RS05945 | -
rxn10280_c0: palmitoyl-UDP-glucosyltransferase (monoglucosyl) | UDP-glucose + 1,2-Diacyl-sn-glycerol dihexadecanoyl ⇌ UDP + Monoglucosyl-1,2 dipalmitoylglycerol | cytosol | - | PDUR_RS13375 and PDUR_RS05945 | -
rxn10271_c0: palmitoyl-UDP-glucosyltransferase (diglucosyl) | UDP-glucose + Monoglucosyl-1,2 dipalmitoylglycerol ⇌ UDP + Diglucosyl-1,2 dipalmitoylglycerol | cytosol | - | PDUR_RS13375 and PDUR_RS05945 | -
rxn05249_c0: FACOAL150(ISO) | ATP + CoA + fa3 → PPi + AMP + fa3coa | cytosol | 6.2.1.3 | PDUR_RS26220 and PDUR_RS15455 and PDUR_RS10845 and PDUR_RS27350 and PDUR_RS10840 | -
rxn01241_c0: Dihydrolipoamide:NAD+ oxidoreductase | NAD + Dihydrolipoamide ⇌ NADH + H+ + Lipoamide | cytosol | 1.8.1.4 | PDUR_RS17285 or PDUR_RS15015 or PDUR_RS21565 | -
rxn10315_c0: isohexadecanoyl-lipoteichoic acid synthesis (n=24), linked, N-acetylglucosamine substituted | 24 UDP-N-acetylglucosamine + Isohexadecanoyllipoteichoic acid (n=24), linked, unsubstituted ⇌ 24 UDP + Isohexadecanoyllipoteichoic acid (n=24), linked, N-acetyl-D-glucosamine | cytosol | 2.7.8.- | PDUR_RS24360 | -
rxn05447_c0: 8-methyl-trans-non-2-enoyl-ACP:NAD+ oxidoreductase (A-specific) | NADH + H+ + 8-methyl-trans-non-2-enoyl-ACP → NAD + 8-methyl-nonanoyl-ACP | cytosol | 1.3.1.0 | PDUR_RS03195 | -
rxn05740_c0: 1,4-alpha-glucan-branching enzyme | Phosphate + Glycogen ⇌ Glucose-1-phosphate + glycogen(n-1) | cytosol | - | PDUR_RS03010 and PDUR_RS05385 | -
rxn10013_c0: acyl-CoA dehydrogenase (dodecanoyl-CoA) | NADH + H+ + (2E)-Dodecenoyl-CoA → NAD + Lauroyl-CoA | cytosol | - | PDUR_RS15460 | -
rxn04133_c0: rxn04133 | H2O + 5-Hydroxyisourate → CO2 + H+ + Allantoin | cytosol | - | - | -
rxn01748_c0: Allantoin amidohydrolase | H2O + Allantoin ⇌ Allantoate | cytosol | 3.5.2.5 | PDUR_RS08535 and PDUR_RS07630 | -
rxn10286_c0: isopentadecanoyl-UDP-glucosyltransferase (monoglucosyl) | UDP-glucose + 1,2-Diisopentadecanoyl-sn-glycerol ⇌ UDP + Monoglucosyl-1,2 diisopentadecanoylglycerol | cytosol | - | PDUR_RS13375 and PDUR_RS05945 | -
rxn10277_c0: isopentadecanoyl-UDP-glucosyltransferase (diglucosyl) | UDP-glucose + Monoglucosyl-1,2 diisopentadecanoylglycerol ⇌ UDP + Diglucosyl-1,2 diisopentadecanoylglycerol | cytosol | - | PDUR_RS13375 and PDUR_RS05945 | -
rxn00231_c0: Acetamide amidohydrolase | H2O + Acetamide → NH3 + Acetate | cytosol | 3.5.1.4 | PDUR_RS03895 and PDUR_RS02700 | -
rxn10281_c0: myristoyl-UDP-glucosyltransferase (monoglucosyl) | UDP-glucose + 1,2-Diacyl-sn-glycerol ditetradecanoyl ⇌ UDP + Monoglucosyl-1,2 dimyristoylglycerol | cytosol | - | PDUR_RS13375 and PDUR_RS05945 | -
rxn10272_c0: myristoyl-UDP-glucosyltransferase (diglucosyl) | UDP-glucose + Monoglucosyl-1,2 dimyristoylglycerol ⇌ UDP + Diglucosyl-1,2 dimyristoylglycerol | cytosol | - | PDUR_RS13375 and PDUR_RS05945 | -
rxn09296_c0: hydrogen peroxide reductase (thioredoxin) | H2O2 + trdrd → 2 H2O + trdox | cytosol | 1.11.1.- | PDUR_RS22295 and PDUR_RS21075 | -
rxn10308_c0: myristoyl-lipoteichoic acid synthesis (n=24), linked, N-acetylglucosamine substituted | 24 UDP-N-acetylglucosamine + Myristoyllipoteichoic acid (n=24), linked, unsubstituted ⇌ 24 UDP + Myristoyllipoteichoic acid (n=24), linked, N-acetyl-D-glucosamine | cytosol | 2.7.8.- | PDUR_RS24360 | -
rxn00950_c0: Cystathionine L-homocysteine-lyase (deaminating) | H2O + Cystathionine → NH3 + Pyruvate + Homocysteine | cytosol | 4.4.1.8 | PDUR_RS10935 and PDUR_RS10530 | -
rxn05464_c0: trans-Octodec-2-enoyl-ACP:NAD+ oxidoreductase (A-specific) | NADH + H+ + trans-Octodec-2-enoyl-ACP → NAD + Octodecanoyl-ACP | cytosol | 1.3.1.0 | PDUR_RS03195 | -
rxn10312_c0: isotetradecanoyl-lipoteichoic acid synthesis (n=24), linked, N-acetylglucosamine substituted | 24 UDP-N-acetylglucosamine + Isotetradecanoyllipoteichoic acid (n=24), linked, unsubstituted ⇌ 24 UDP + Isotetradecanoyllipoteichoic acid (n=24), linked, N-acetyl-D-glucosamine | cytosol | 2.7.8.- | PDUR_RS24360 | -
rxn10192_c0: CDP-glycerol:poly(glycerophosphate) glycerophosphotransferase | 45 CDPglycerol + N-Acetyl-beta-D-mannosaminyl-1,4-N-acetyl-D- glucosaminyldiphosphoundecaprenol → 45 CMP + 45 H+ + Prenol-45n teichoic acid | cytosol | 2.7.8.12 | - | -
rxn10191_c0: D-alanine-poly(phosphoribitol) ligase | 45 ATP + 45 D-Alanine + Prenol-45n teichoic acid → 45 PPi + 45 AMP + 90 H+ + Prenol-45n teichoic acid-alanine substituted | cytosol | 6.1.1.13 | - | -
rxn10193_c0: Poly(glycerol-phosphate) alpha-glucosyltransferase | 45 UDP-glucose + Prenol-45n teichoic acid → 45 UDP + Prenol-45n teichoic acid-glucose substituted | cytosol | 2.4.1.52 | - | -
rxn12225_c0: 2-octaprenylphenol hydroxylase | O2 + 2 2-Octaprenylphenol → 2 2-Octaprenyl-6-hydroxyphenol | cytosol | - | - | -
rxn10197_c0: TECA4S | H2O + 30 UDP-glucose + 30 UDP-N-acetyl-D-galactosamine → 30 UDP + 30 H+ + 30 UMP + tcam | cytosol | - | - | -
rxn00703_c0: alpha-D-Glucose-1-phosphate:alpha-D-glucose-1-phosphate 4-alpha-D-glucosyltransferase (dephosphorylating) | 2 Phosphate + Maltose → H2O + 2 Glucose-1-phosphate | cytosol | 2.4.1.139 | - | -
rxn04675_c0: menaquinone biosynthesis protein-related | 2-Oxoglutarate + H+ + Isochorismate → CO2 + Pyruvate + SHCHC | cytosol | 2.5.1.64, 4.1.1.71, 4.1.3.- | - | -
rxn12224_c0: 2-octaprenyl-6-methoxyphenol hydroxylase | O2 + 2-Octaprenyl-6-methoxyphenol → H2O + 2-Octaprenyl-6-methoxy-1,4-benzoquinone | cytosol | - | - | -
rxn11944_c0: Methyltransferase | S-Adenosyl-L-methionine + Tetrahydropteroyltri-L-glutamate → S-Adenosyl-homocysteine + H+ + 5-Methyltetrahydropteroyltri-L-glutamate | cytosol | 2.1.1.- | PDUR_RS17925 | -
rxn00125_c0: S-Adenosyl-L-methionine hydrolase | H+ + 5-Methylthioadenosine + L-Homoserine → H2O + S-Adenosyl-L-methionine | cytosol | 3.3.1.2 | - | -
rxn13085_c0: Spermidine synthase | S-Adenosyl-L-methionine + Putrescine → CO2 + 5-Methylthioadenosine + Spermidine | cytosol | - | - | -